Pathway: C5-Branched dibasic acid metabolism - Actinoplanes sp. N902-109
KEGG pathway actn00660
Organism: Actinoplanes sp. N902-109 (Prokaryotes > Bacteria > Actinomycetota > Actinoplanes)
The steps and any description are KEGG's general ones. This genome's genes are matched to them by orthology.
Class: Metabolism > Carbohydrate metabolism

[Isoleucine biosynthesis, pyruvate => 2-oxobutanoate (module M00535, partly present)]
1. Pyruvate => (R)-2-Methylmalate. Reaction R07399. No gene is listed for this step.
2. (R)-2-Methylmalate <=> 2-Methylmaleate. (R)-2-Methylmalate <=> 2-Methylmaleate + H2O (R03896, EC 4.2.1.35). Catalysed by 3-isopropylmalate/(R)-2-methylmalate dehydratase large subunit: leuC (L083_5566), L083_6937; 3-isopropylmalate/(R)-2-methylmalate dehydratase small subunit: leuD (L083_5565), L083_6936.
3. 2-Methylmaleate <=> D-erythro-3-Methylmalate. 2-Methylmaleate + H2O <=> D-erythro-3-Methylmalate (R03898, EC 4.2.1.35). Catalysed by 3-isopropylmalate/(R)-2-methylmalate dehydratase large subunit: leuC, L083_6937; 3-isopropylmalate/(R)-2-methylmalate dehydratase small subunit: leuD, L083_6936.
4. D-erythro-3-Methylmalate <=> 2-Oxobutanoate. 2-Oxobutanoate + CO2 + NADH + H+ <=> D-erythro-3-Methylmalate + NAD+ (R00994, EC 1.1.1.85). Catalysed by 3-isopropylmalate dehydrogenase: leuB (L083_5563), L083_6962.

[Further reactions]
  Pyruvate => Parapyruvate. Parapyruvate <=> 2 Pyruvate (R00008, EC 4.1.3.17). Catalysed by 4-hydroxy-4-methyl-2-oxoglutarate aldolase: L083_3805.
  Pyruvate => (S)-2-Acetolactate. (S)-2-Acetolactate + CO2 <=> 2 Pyruvate (R00226, EC 2.2.1.6). Catalysed by acetolactate synthase I/II/III large subunit: L083_2863, ilvB (L083_6969); acetolactate synthase I/III small subunit: ilvH (L083_6968).
  L-threo-3-Methylaspartate <=> L-Glutamate (R00262, EC 5.4.99.1). Catalysed by methylaspartate mutase sigma subunit: L083_4626.
  Itaconate <=> Itaconyl-CoA. ATP + Itaconate + CoA <=> ADP + Orthophosphate + Itaconyl-CoA (R02404, EC 6.2.1.5). Catalysed by succinyl-CoA synthetase alpha subunit: L083_1048; succinyl-CoA synthetase beta subunit: sucC (L083_1047).
  Itaconyl-CoA <=> Itaconate. Succinyl-CoA + Itaconate <=> Succinate + Itaconyl-CoA (R02407, EC 2.8.3.-). Catalysed by itaconate CoA-transferase: L083_5712.
  (S)-2-Methylmalate <=> (3S)-Citramalyl-CoA. Succinyl-CoA + (S)-2-Methylmalate <=> Succinate + (3S)-Citramalyl-CoA (R03154, EC 2.8.3.22). Catalysed by itaconate CoA-transferase: L083_5712.

[Compounds on the reference map, across all species]
Pyruvate; Acetyl-CoA; L-Glutamate; 2-Oxoglutarate; Acetate; Glyoxylate; Propanoyl-CoA; 2-Oxobutanoate; cis-Aconitate; Itaconate; Itaconyl-CoA; 4-Methylene-L-glutamate; (R)-Acetoin; (3S)-Citramalyl-CoA; 4-Methylene-L-glutamine; Mesaconate; 2-Methylmaleate; trans-Aconitate; (R)-2-Methylmalate; (S)-2-Methylmalate; 2-Hydroxyglutarate; Propanoyl phosphate; L-threo-3-Methylaspartate; (S)-2-Acetolactate; L-erythro-3-Methylmalyl-CoA; 2-Methylfumaryl-CoA; L-threo-3-Methylmalate; Methyloxaloacetate; D-threo-3-Methylmalate; D-erythro-3-Methylmalate; Parapyruvate; 4-Hydroxy-4-methylglutamate; 4-Methylene-2-oxoglutarate; 4-Methyl-L-glutamate; 2-Hydroxyparaconate

[Related pathways]
  Glycolysis / Gluconeogenesis; Citrate cycle (TCA cycle); Alanine, aspartate and glutamate metabolism; Valine, leucine and isoleucine biosynthesis; Pyruvate metabolism; Propanoate metabolism; Nicotinate and nicotinamide metabolism
